Organism: Homo sapiens
Type: enzyme
EC: 2.-.-.-
Location: Endoplasmic reticulum membrane; Multi-pass membrane protein
General function: Involved in catalytic activity
Specific function: Ethanolamine phosphate transferase involved in glycosylphosphatidylinositol-anchor biosynthesis. Transfers ethanolamine phosphate to the GPI second mannose
Domains: Phosphodiest (PF01663)

Associated metabolites:
Phosphatidylinositol-3,4,5-trisphosphate; PI(16:0/16:0); PI(16:0/16:1(9Z)); PI(16:0/16:2(9Z,12Z)); PI(16:0/18:0); PI(16:0/18:1(11Z)); PI(16:0/18:1(9Z)); PI(16:0/18:2(9Z,12Z)); PI(16:0/20:0); PI(16:0/20:2(11Z,14Z)); PI(16:0/20:3(5Z,8Z,11Z)); PI(16:0/20:3(8Z,11Z,14Z)); PI(16:0/20:4(5Z,8Z,11Z,14Z)); PI(16:0/20:4(8Z,11Z,14Z,17Z)); PI(16:0/22:2(13Z,16Z)); PI(16:0/22:3(10Z,13Z,16Z)); PI(16:0/22:4(10Z,13Z,16Z,19Z)); PI(16:0/22:4(7Z,10Z,13Z,16Z)); PI(16:0/22:5(4Z,7Z,10Z,13Z,16Z)); PI(16:0/22:5(7Z,10Z,13Z,16Z,19Z)); PI(16:1(9Z)/16:0); PI(16:1(9Z)/16:1(9Z)); PI(16:1(9Z)/18:0); PI(16:1(9Z)/18:1(11Z)); PI(16:1(9Z)/18:1(9Z)); PI(16:2(9Z,12Z)/16:0); PI(16:2(9Z,12Z)/18:0); PI(16:2(9Z,12Z)/22:3(10Z,13Z,16Z)); PI(18:0/16:0); PI(18:0/16:1(9Z)); PI(18:0/16:2(9Z,12Z)); PI(18:0/18:0); PI(18:0/18:2(9Z,12Z)); PI(18:0/18:3(6Z,9Z,12Z)); PI(18:0/18:3(9Z,12Z,15Z)); PI(18:0/20:2(11Z,14Z)); PI(18:0/20:3(5Z,8Z,11Z)); PI(18:0/20:3(8Z,11Z,14Z)); PI(18:0/20:4(5Z,8Z,11Z,14Z)); PI(18:0/20:4(8Z,11Z,14Z,17Z)); PI(18:0/22:4(10Z,13Z,16Z,19Z)); PI(18:0/22:4(7Z,10Z,13Z,16Z)); PI(18:0/22:5(4Z,7Z,10Z,13Z,16Z)); PI(18:0/22:5(7Z,10Z,13Z,16Z,19Z)); PI(18:0/22:6(4Z,7Z,10Z,13Z,16Z,19Z)); PI(18:1(11Z)/16:0); PI(18:1(11Z)/16:1(9Z)); PI(18:1(11Z)/18:1(11Z)); PI(18:1(11Z)/18:1(9Z)); PI(18:1(11Z)/18:2(9Z,12Z)); PI(18:1(11Z)/18:3(6Z,9Z,12Z)); PI(18:1(11Z)/18:3(9Z,12Z,15Z)); PI(18:1(11Z)/20:1(11Z)); PI(18:1(11Z)/20:3(5Z,8Z,11Z)); PI(18:1(11Z)/20:3(8Z,11Z,14Z)); PI(18:1(11Z)/20:4(5Z,8Z,11Z,14Z)); PI(18:1(11Z)/20:4(8Z,11Z,14Z,17Z)); PI(18:1(9Z)/16:0); PI(18:1(9Z)/16:1(9Z)); PI(18:1(9Z)/18:1(11Z)); PI(18:1(9Z)/18:1(9Z)); PI(18:1(9Z)/18:2(9Z,12Z)); PI(18:1(9Z)/18:3(6Z,9Z,12Z)); PI(18:1(9Z)/18:3(9Z,12Z,15Z)); PI(18:1(9Z)/20:1(11Z)); PI(18:1(9Z)/20:3(5Z,8Z,11Z)); PI(18:1(9Z)/20:3(8Z,11Z,14Z)); PI(18:1(9Z)/20:4(5Z,8Z,11Z,14Z)); PI(18:1(9Z)/20:4(8Z,11Z,14Z,17Z)); PI(18:2(9Z,12Z)/16:0); PI(18:2(9Z,12Z)/18:0); PI(18:2(9Z,12Z)/18:1(11Z)); PI(18:2(9Z,12Z)/18:1(9Z)); PI(18:2(9Z,12Z)/18:2(9Z,12Z)); PI(18:2(9Z,12Z)/20:0); PI(18:2(9Z,12Z)/20:1(11Z)); PI(18:2(9Z,12Z)/20:2(11Z,14Z)); PI(18:2(9Z,12Z)/20:3(5Z,8Z,11Z)); PI(18:2(9Z,12Z)/20:3(8Z,11Z,14Z)); PI(18:2(9Z,12Z)/22:2(13Z,16Z)); PI(18:2(9Z,12Z)/22:3(10Z,13Z,16Z)); PI(18:3(6Z,9Z,12Z)/18:0); PI(18:3(6Z,9Z,12Z)/18:1(11Z)); PI(18:3(6Z,9Z,12Z)/18:1(9Z)); PI(18:3(6Z,9Z,12Z)/22:3(10Z,13Z,16Z)); PI(18:3(9Z,12Z,15Z)/18:0); PI(18:3(9Z,12Z,15Z)/18:1(11Z)); PI(18:3(9Z,12Z,15Z)/18:1(9Z)); PI(18:3(9Z,12Z,15Z)/22:3(10Z,13Z,16Z)); PI(20:0/16:0); PI(20:0/18:2(9Z,12Z)); PI(20:0/20:3(8Z,11Z,14Z)); PI(20:0/20:4(5Z,8Z,11Z,14Z)); PI(20:1(11Z)/18:1(11Z)); PI(20:1(11Z)/18:1(9Z)); PI(20:1(11Z)/18:2(9Z,12Z)); PI(20:1(11Z)/20:4(5Z,8Z,11Z,14Z)); PI(20:1(11Z)/20:4(8Z,11Z,14Z,17Z)); PI(20:2(11Z,14Z)/16:0); PI(20:2(11Z,14Z)/18:0); PI(20:2(11Z,14Z)/18:2(9Z,12Z)); PI(20:2(11Z,14Z)/20:2(11Z,14Z)); PI(20:3(5Z,8Z,11Z)/16:0); PI(20:3(5Z,8Z,11Z)/18:0); PI(20:3(5Z,8Z,11Z)/18:1(11Z)); PI(20:3(5Z,8Z,11Z)/18:1(9Z)); PI(20:3(5Z,8Z,11Z)/18:2(9Z,12Z)); PI(20:3(5Z,8Z,11Z)/20:3(5Z,8Z,11Z)); PI(20:3(5Z,8Z,11Z)/20:3(8Z,11Z,14Z)); PI(20:3(8Z,11Z,14Z)/16:0); PI(20:3(8Z,11Z,14Z)/18:0); PI(20:3(8Z,11Z,14Z)/18:1(11Z)); PI(20:3(8Z,11Z,14Z)/18:1(9Z)); PI(20:3(8Z,11Z,14Z)/18:2(9Z,12Z)); PI(20:3(8Z,11Z,14Z)/20:3(5Z,8Z,11Z)); PI(20:3(8Z,11Z,14Z)/20:3(8Z,11Z,14Z)); PI(20:4(5Z,8Z,11Z,14Z)/16:0); PI(20:4(5Z,8Z,11Z,14Z)/18:0); PI(20:4(5Z,8Z,11Z,14Z)/18:1(11Z)); PI(20:4(5Z,8Z,11Z,14Z)/18:1(9Z)); PI(20:4(5Z,8Z,11Z,14Z)/20:0); PI(20:4(5Z,8Z,11Z,14Z)/20:1(11Z)); PI(20:4(8Z,11Z,14Z,17Z)/16:0); PI(20:4(8Z,11Z,14Z,17Z)/18:0); PI(20:4(8Z,11Z,14Z,17Z)/18:1(11Z)); PI(20:4(8Z,11Z,14Z,17Z)/18:1(9Z)); PI(20:4(8Z,11Z,14Z,17Z)/20:0); PI(20:4(8Z,11Z,14Z,17Z)/20:1(11Z)); PI(22:2(13Z,16Z)/16:0); PI(22:2(13Z,16Z)/18:2(9Z,12Z)); PI(22:3(10Z,13Z,16Z)/16:0); PI(22:3(10Z,13Z,16Z)/16:2(9Z,12Z)); PI(22:3(10Z,13Z,16Z)/18:2(9Z,12Z)); PI(22:3(10Z,13Z,16Z)/18:3(6Z,9Z,12Z)); PI(22:3(10Z,13Z,16Z)/18:3(9Z,12Z,15Z)); PI(22:4(10Z,13Z,16Z,19Z)/16:0); PI(22:4(10Z,13Z,16Z,19Z)/18:0); PI(22:4(7Z,10Z,13Z,16Z)/16:0); PI(22:4(7Z,10Z,13Z,16Z)/18:0); PI(22:5(4Z,7Z,10Z,13Z,16Z)/16:0); PI(22:5(4Z,7Z,10Z,13Z,16Z)/18:0); PI(22:5(7Z,10Z,13Z,16Z,19Z)/16:0); PI(22:5(7Z,10Z,13Z,16Z,19Z)/18:0); PI(22:6(4Z,7Z,10Z,13Z,16Z,19Z)/18:0); PIP(16:0/22:4(10Z,13Z,16Z,19Z)); PIP(16:0/18:0); PIP(16:0/18:1(11Z)); PIP[3'](16:0/18:1(9Z)); PIP(16:0/18:2(9Z,12Z)); PIP(16:0/20:1(11Z)); PIP(16:0/20:2(11Z,14Z)); PIP(16:0/20:3(5Z,8Z,11Z)); PIP(16:0/20:3(8Z,11Z,14Z)); PIP(16:0/20:4(5Z,8Z,11Z,14Z)); PIP(16:0/20:4(8Z,11Z,14Z,17Z)); PIP(16:0/22:2(13Z,16Z)); PIP(16:0/22:4(7Z,10Z,13Z,16Z)); PIP(16:0/22:5(4Z,7Z,10Z,13Z,16Z)); PIP(16:0/22:5(7Z,10Z,13Z,16Z,19Z)); PIP(16:1(9Z)/16:1(9Z)); PIP(16:1(9Z)/18:0); PIP(16:1(9Z)/18:1(11Z)); PIP(16:1(9Z)/18:1(9Z)); PIP(16:2(9Z,12Z)/16:0); PIP(16:2(9Z,12Z)/18:0); PIP(16:2(9Z,12Z)/22:3(10Z,13Z,16Z)); PIP(18:0/16:0); PIP(18:0/16:1(9Z)); PIP(18:0/16:2(9Z,12Z)); PIP(18:0/18:1(11Z)); PIP(18:0/18:1(9Z)); PIP(18:0/18:2(9Z,12Z)); PIP(18:0/18:3(6Z,9Z,12Z)); PIP(18:0/18:3(9Z,12Z,15Z)); PIP(18:0/20:3(5Z,8Z,11Z)); PIP(18:0/20:3(8Z,11Z,14Z)); PIP(18:0/20:4(5Z,8Z,11Z,14Z)); PIP(18:0/20:4(8Z,11Z,14Z,17Z)); PIP(18:1(11Z)/16:0); PIP(18:1(11Z)/16:1(9Z)); PIP(18:1(11Z)/18:0); PIP(18:1(11Z)/18:1(11Z)); PIP(18:1(11Z)/18:1(9Z)); PIP(18:1(11Z)/18:2(9Z,12Z)); PIP(18:1(11Z)/18:3(6Z,9Z,12Z)); PIP(18:1(11Z)/20:3(5Z,8Z,11Z)); PIP(18:1(11Z)/20:3(8Z,11Z,14Z)); PIP(18:1(11Z)/20:4(5Z,8Z,11Z,14Z)); PIP(18:1(11Z)/20:4(8Z,11Z,14Z,17Z)); PIP(18:1(15Z)/20:1(11Z)); PIP(18:1(9Z)/16:0); PIP(18:1(9Z)/16:1(9Z)); PIP(18:1(9Z)/18:0); PIP(18:1(9Z)/18:1(11Z)); PIP(18:1(9Z)/18:1(9Z)); PIP(18:1(9Z)/18:2(9Z,12Z)); PIP(18:1(9Z)/20:1(11Z)); PIP(18:1(9Z)/20:3(5Z,8Z,11Z)); PIP(18:1(9Z)/20:3(8Z,11Z,14Z)); PIP(18:1(9Z)/20:4(5Z,8Z,11Z,14Z)); PIP(18:1(9Z)/20:4(8Z,11Z,14Z,17Z)); PIP(18:1(9Z)/18:3(6Z,9Z,12Z)); PIP(18:2(9Z,12Z)/16:0); PIP(18:2(9Z,12Z)/18:0); PIP(18:2(9Z,12Z)/18:1(11Z)); PIP(18:2(9Z,12Z)/18:1(9Z)); PIP(18:2(9Z,12Z)/18:2(9Z,12Z)); PIP(18:2(9Z,12Z)/20:0); PIP(18:2(9Z,12Z)/20:1(11Z)); PIP(18:2(9Z,12Z)/20:2(11Z,14Z)); PIP(18:2(9Z,12Z)/20:3(5Z,8Z,11Z)); PIP(18:2(9Z,12Z)/20:3(8Z,11Z,14Z)); PIP(18:3(6Z,9Z,12Z)/18:0); PIP(18:3(6Z,9Z,12Z)/18:1(11Z)); PIP(18:3(6Z,9Z,12Z)/18:1(9Z)); PIP(18:3(9Z,12Z,15Z)/18:0); PIP(20:0/18:2(9Z,12Z)); PIP(20:1(11Z)/16:0); PIP(20:1(11Z)/18:1(11Z)); PIP(20:1(11Z)/18:1(9Z)); PIP(20:1(11Z)/18:2(9Z,12Z)); PIP(20:2(11Z,14Z)/18:0); PIP(20:2(11Z,14Z)/16:0); PIP(20:2(11Z,14Z)/18:2(9Z,12Z)); PIP(20:3(5Z,8Z,11Z)/16:0); PIP(20:3(5Z,8Z,11Z)/18:0); PIP(20:3(5Z,8Z,11Z)/18:1(11Z)); PIP(20:3(5Z,8Z,11Z)/18:1(9Z)); PIP(20:3(5Z,8Z,11Z)/18:2(9Z,12Z)); PIP(20:3(8Z,11Z,14Z)/16:0); PIP(20:3(8Z,11Z,14Z)/18:0); PIP(20:3(8Z,11Z,14Z)/18:1(11Z)); PIP(20:3(8Z,11Z,14Z)/18:1(9Z)); PIP(20:3(8Z,11Z,14Z)/18:2(9Z,12Z)); PIP(20:4(5Z,8Z,11Z,14Z)/16:0); PIP(20:4(5Z,8Z,11Z,14Z)/18:0); PIP(20:4(5Z,8Z,11Z,14Z)/18:1(11Z)); PIP(20:4(5Z,8Z,11Z,14Z)/18:1(9Z)); PIP(20:4(8Z,11Z,14Z,17Z)/16:0); PIP(20:4(8Z,11Z,14Z,17Z)/18:0); PIP(20:4(8Z,11Z,14Z,17Z)/18:1(11Z)); PIP(20:4(8Z,11Z,14Z,17Z)/18:1(9Z)); PIP(22:2(13Z,16Z)/16:0); PIP(22:3(10Z,13Z,16Z)/16:2(9Z,12Z)); PIP(22:4(10Z,13Z,16Z,19Z)/16:0); PIP(22:4(7Z,10Z,13Z,16Z)/16:0); PIP(22:5(4Z,7Z,10Z,13Z,16Z)/16:0); PIP(22:5(7Z,10Z,13Z,16Z,19Z)/16:0); PIP2(16:0/16:0); PIP2(16:0/16:1(9Z)); PIP2(16:0/16:2(9Z,12Z)); PIP2(16:0/18:0); PIP2(16:0/18:1(11Z)); PIP2(16:0/18:1(9Z)); PIP2(16:0/18:2(9Z,12Z)); PIP2(16:0/20:1(11Z)); PIP2(16:0/20:2(11Z,14Z)); PIP2(16:0/20:3(5Z,8Z,11Z)); PIP2(16:0/20:3(8Z,11Z,14Z)); PIP2(16:0/20:4(5Z,8Z,11Z,14Z)); PIP2(16:0/20:4(8Z,11Z,14Z,17Z)); PIP2(16:0/22:2(13Z,16Z)); PIP2(16:0/22:3(10Z,13Z,16Z)); PIP2(16:0/22:4(10Z,13Z,16Z,19Z)); PIP2(16:0/22:4(7Z,10Z,13Z,16Z)); PIP2(16:0/22:5(4Z,7Z,10Z,13Z,16Z)); PIP2(16:0/22:5(7Z,10Z,13Z,16Z,19Z)); PIP2(16:1(9Z)/16:0); PIP2(16:1(9Z)/16:1(9Z)); PIP2(16:1(9Z)/18:0); PIP2(16:1(9Z)/18:1(11Z)); PIP2(16:1(9Z)/18:1(9Z)); PIP2(16:2(9Z,12Z)/16:0); PIP2(16:2(9Z,12Z)/18:0); PIP2(16:2(9Z,12Z)/22:3(10Z,13Z,16Z)); PIP2(18:0/16:0); PIP2(18:0/16:1(9Z)); PIP2(18:0/16:2(9Z,12Z)); PIP2(18:0/18:1(11Z)); PIP2(18:0/18:1(9Z)); PIP2(18:0/18:2(9Z,12Z)); PIP2(18:0/18:3(6Z,9Z,12Z)); PIP2(18:0/18:3(9Z,12Z,15Z)); PIP2(18:0/20:2(11Z,14Z)); PIP2(18:0/20:3(5Z,8Z,11Z)); PIP2(18:0/20:3(8Z,11Z,14Z)); PIP2(18:0/20:4(5Z,8Z,11Z,14Z)); PIP2(18:0/20:4(8Z,11Z,14Z,17Z)); PIP2(18:1(11Z)/16:0); PIP2(18:1(11Z)/16:1(9Z)); PIP2(18:1(11Z)/18:0); PIP2(18:1(11Z)/18:1(11Z)); PIP2(18:1(11Z)/18:1(9Z)); PIP2(18:1(11Z)/18:2(9Z,12Z)); PIP2(18:1(11Z)/18:3(6Z,9Z,12Z)); PIP2(18:1(11Z)/18:3(9Z,12Z,15Z)); PIP2(18:1(11Z)/20:1(11Z)); PIP2(18:1(11Z)/20:3(5Z,8Z,11Z)); PIP2(18:1(11Z)/20:3(8Z,11Z,14Z)); PIP2(18:1(11Z)/20:4(5Z,8Z,11Z,14Z)); PIP2(18:1(11Z)/20:4(8Z,11Z,14Z,17Z)); PIP2(18:1(9Z)/16:0); PIP2(18:1(9Z)/16:1(9Z)); PIP2(18:1(9Z)/18:0); PIP2(18:1(9Z)/18:1(11Z)); PIP2(18:1(9Z)/18:1(9Z)); PIP2(18:1(9Z)/18:2(9Z,12Z)); PIP2(18:1(9Z)/18:3(6Z,9Z,12Z)); PIP2(18:1(9Z)/18:3(9Z,12Z,15Z)); PIP2(18:1(9Z)/20:1(11Z)); PIP2(18:1(9Z)/20:3(5Z,8Z,11Z)); PIP2(18:1(9Z)/20:3(8Z,11Z,14Z)); PIP2(18:1(9Z)/20:4(5Z,8Z,11Z,14Z)); PIP2(18:1(9Z)/20:4(8Z,11Z,14Z,17Z)); PIP2(18:2(9Z,12Z)/16:0); PIP2(18:2(9Z,12Z)/18:0); PIP2(18:2(9Z,12Z)/18:1(11Z)); PIP2(18:2(9Z,12Z)/18:1(9Z)); PIP2(18:2(9Z,12Z)/18:2(9Z,12Z)); PIP2(18:2(9Z,12Z)/20:0); PIP2(18:2(9Z,12Z)/20:1(11Z)); PIP2(18:2(9Z,12Z)/20:2(11Z,14Z)); PIP2(18:2(9Z,12Z)/20:3(5Z,8Z,11Z)); PIP2(18:2(9Z,12Z)/20:3(8Z,11Z,14Z)); PIP2(18:3(6Z,9Z,12Z)/18:0); PIP2(18:3(6Z,9Z,12Z)/18:1(11Z)); PIP2(18:3(6Z,9Z,12Z)/18:1(9Z)); PIP2(18:3(9Z,12Z,15Z)/18:0); PIP2(18:3(9Z,12Z,15Z)/18:1(11Z)); PIP2(18:3(9Z,12Z,15Z)/18:1(9Z)); PIP2(20:0/18:2(9Z,12Z)); PIP2(20:1(11Z)/16:0); PIP2(20:1(11Z)/18:1(11Z)); PIP2(20:1(11Z)/18:1(9Z)); PIP2(20:1(11Z)/18:2(9Z,12Z)); PIP2(20:2(11Z,14Z)/16:0); PIP2(20:2(11Z,14Z)/18:0); PIP2(20:2(11Z,14Z)/18:2(9Z,12Z)); PIP2(20:3(5Z,8Z,11Z)/16:0); PIP2(20:3(5Z,8Z,11Z)/18:0); PIP2(20:3(5Z,8Z,11Z)/18:1(11Z)); PIP2(20:3(5Z,8Z,11Z)/18:1(9Z)); PIP2(20:3(5Z,8Z,11Z)/18:2(9Z,12Z)); PIP2(20:3(8Z,11Z,14Z)/16:0); PIP2(20:3(8Z,11Z,14Z)/18:0); PIP2(20:3(8Z,11Z,14Z)/18:1(11Z)); PIP2(20:3(8Z,11Z,14Z)/18:1(9Z)); PIP2(20:3(8Z,11Z,14Z)/18:2(9Z,12Z)); PIP2(20:4(5Z,8Z,11Z,14Z)/16:0); PIP2(20:4(5Z,8Z,11Z,14Z)/18:0); PIP2(20:4(5Z,8Z,11Z,14Z)/18:1(11Z)); PIP2(20:4(5Z,8Z,11Z,14Z)/18:1(9Z)); PIP2(20:4(8Z,11Z,14Z,17Z)/16:0); PIP2(20:4(8Z,11Z,14Z,17Z)/18:0); PIP2(20:4(8Z,11Z,14Z,17Z)/18:1(11Z)); PIP2(20:4(8Z,11Z,14Z,17Z)/18:1(9Z)); PIP2(22:2(13Z,16Z)/16:0); PIP2(22:3(10Z,13Z,16Z)/16:0); PIP2(22:3(10Z,13Z,16Z)/16:2(9Z,12Z)); PIP2(22:4(10Z,13Z,16Z,19Z)/16:0); PIP2(22:4(7Z,10Z,13Z,16Z)/16:0); PIP2(22:5(4Z,7Z,10Z,13Z,16Z)/16:0); PIP2(22:5(7Z,10Z,13Z,16Z,19Z)/16:0); PIP3(16:0/16:0); PIP3(16:0/16:1(9Z)); PIP3(16:0/18:1(11Z)); PIP3(16:0/18:1(9Z)); PIP3(18:0/16:1(9Z)); PIP3(18:0/18:1(11Z)); PIP3(18:0/18:1(9Z)); PIP3(18:1(11Z)/18:1(11Z)); PIP3(18:1(11Z)/18:1(9Z)); PIP3(18:1(11Z)/20:3(5Z,8Z,11Z)); PIP3(18:1(11Z)/20:3(8Z,11Z,14Z)); PIP3(18:1(9Z)/18:1(11Z)); PIP3(18:1(9Z)/18:1(9Z)); PIP3(18:1(9Z)/20:3(5Z,8Z,11Z)); PIP3(18:1(9Z)/20:3(8Z,11Z,14Z)); PIP3(18:2(9Z,12Z)/20:1(11Z)); Cer(d18:1/12:0); Cer(d18:1/18:1(9Z)); Cer(d18:1/16:0); Cer(d18:1/18:0); Cer(d18:1/20:0); Cer(d18:1/22:0); Cer(d18:1/24:1(15Z)); Cer(d18:1/26:0); Cer(d18:1/24:0); Cer(d18:1/25:0); Cer(t18:0/16:0); Cer(d18:1/23:0); Cer(d18:0/12:0); Cer(d18:0/14:0); Cer(d18:0/16:0); Cer(d18:0/18:0); Cer(d18:0/18:1(11Z)); Cer(d18:0/18:1(9Z)); Cer(d18:0/20:0); Cer(d18:0/22:0); Cer(d18:0/22:1(13Z)); Cer(d18:0/23:0); Cer(d18:0/24:0); Cer(d18:0/24:1(15Z)); Cer(d18:0/25:0); Cer(d18:0/26:0); Cer(d18:0/26:1(17Z)); Cer(d18:1/14:0); Cer(d18:1/18:1(11Z)); Cer(d18:1/22:1(13Z)); Sphingosine; Sphingosine 1-phosphate; Glucosylsphingosine; Galactosylsphingosine; Phytosphingosine; Phytosphingosine-1-P; Sphinganine; Sphinganine 1-phosphate; 3-Dehydrosphinganine; 3-O-Sulfogalactosylceramide (d18:1/24:0); Galabiosylceramide (d18:1/9Z-18:1); Galabiosylceramide (d18:1/16:0); Galabiosylceramide (d18:1/18:0); Galabiosylceramide (d18:1/20:0); Galabiosylceramide (d18:1/22:0); Galabiosylceramide (d18:1/24:1(15Z)); Galabiosylceramide (d18:1/26:1(17Z)); Galabiosylceramide (d18:1/26:0); Galabiosylceramide (d18:1/24:0); Galabiosylceramide (d18:1/25:0); LacCer(d18:1/12:0); LacCer(d18:1/24:1(15Z)); LacCer(d18:1/26:1(17Z)); LacCer(d18:1/26:0); LacCer(d18:1/25:0); Trihexosylceramide (d18:1/12:0); Trihexosylceramide (d18:1/9Z-18:1); Trihexosylceramide (d18:1/16:0); Trihexosylceramide (d18:1/18:0); Trihexosylceramide (d18:1/20:0); Trihexosylceramide (d18:1/22:0); Trihexosylceramide (d18:1/24:1(15Z)); Trihexosylceramide (d18:1/26:1(17Z)); Trihexosylceramide (d18:1/24:0); Trihexosylceramide (d18:1/25:0); Tetrahexosylceramide (d18:1/12:0); Tetrahexosylceramide (d18:1/9Z-18:1); Tetrahexosylceramide (d18:1/16:0); Tetrahexosylceramide (d18:1/18:0); Tetrahexosylceramide (d18:1/20:0); Tetrahexosylceramide (d18:1/22:0); Tetrahexosylceramide (d18:1/24:1(15Z)); Tetrahexosylceramide (d18:1/26:1(17Z)); Tetrahexosylceramide (d18:1/26:0); Tetrahexosylceramide (d18:1/24:0); Tetrahexosylceramide (d18:1/25:0); GlcCer(d18:1/12:0); GlcCer(d18:1/9Z-18:1); GlcCer(d18:1/16:0); GlcCer(d18:1/18:0); GlcCer(d18:1/20:0); GlcCer(d18:1/22:0); GlcCer(d18:1/24:1(15Z)); GlcCer(d18:1/26:1(17Z)); GlcCer(d18:1/26:0); GlcCer(d18:1/24:0); GlcCer(d18:1/25:0); LacCer(d18:1/16:0); Dihydroceramide; Galactosylceramide (d18:1/16:0); Galactosylceramide (d18:1/18:0); Galactosylceramide (d18:1/20:0); Galactosylceramide (d18:1/22:0); Galactosylceramide (d18:1/24:1(15Z)); Galactosylceramide (d18:1/26:1(17Z)); Galactosylceramide (d18:1/18:1(9Z)); LacCer(d18:1/18:0); Lactosyceramide (d18:1/18:1(9Z)); LacCer(d18:1/22:0); LacCer(d18:1/24:0); Inositol-P-ceramide

Protein: GPI ethanolamine phosphate transferase 2 (gene PIGG, UniProt Q5H8A4, HMDBP07327, locus 4p16.3); also called GPI7 homolog, PIG-G, Phosphatidylinositol-glycan biosynthesis class G protein, hGPI7 (part 1 of 2)